Listeria monocytogenes ATCC 19117 (complicatedZ/CGP): Cholesterol metabolism
Organism: Listeria monocytogenes ATCC 19117
5 reactions and 8 genes.

1. Dimethylallyltranstransferase (DMATT), EC 2.5.1.1
   Dimethylallyl diphosphate + Isopentenyl diphosphate => Geranyl diphosphate + Diphosphate  (cytosol)
   Genes: unknown gene and ATE45_RS09330 and unknown genes

2. Geranyltranstransferase (GRTT), EC 2.5.1.10
   Geranyl diphosphate + Isopentenyl diphosphate => Farnesyl diphosphate + Diphosphate  (cytosol)
   Genes: unknown genes and ATE45_RS09330 and unknown gene) or ATE45_RS09330

3. Farnesyltranstransferase (FRTT), EC 2.5.1.29
   Farnesyl diphosphate + Isopentenyl diphosphate => 2-trans,6-trans,10-trans-geranylgeranyl diphosphate(3-) + Diphosphate  (cytosol)
   Genes: (ATE45_RS12315 or ATE45_RS01355 or WP_003734417.1) or (ATE45_RS01350 or ATE45_RS12325)

4. Farnesyltranstransferase (Trans, Trans, Cis-Geranylgeranyl Diphosphate-Generating) (FT), EC 2.5.1.-
   Farnesyl diphosphate + Isopentenyl diphosphate => Diphosphate + trans,trans,cis-Geranylgeranyl diphosphate  (cytosol)
   Genes: ATE45_RS09090

5. Squalene epoxidase (nad[c]) (SQLE)
   H+ + NADH + O2 + squalene => (S)-2,3-epoxysqualene + H2O + NAD+  (cytosol)
   Genes: WP_003725382.1